One subsystem of 2702.525 (emmamglass/bacterialvaginosis_interactions), a genome-scale metabolic model of Gardnerella vaginalis: 12 reactions and 14 genes.
The model file names no subsystems; reactions are grouped by the subsystem or pathway that their identifiers have in BiGG, VMH, KEGG or MetaCyc, so a group may be only a fragment of its pathway.
The model names genes by KEGG entries, such as poc:NCTC13071_01717. These are probably homologs, not this organism's own genes.

1. NAD diphosphatase, EC 3.6.1.22, 3.6.1.9
   H2O + NAD → AMP + 2 H+ + Nicotinamide ribonucleotide  (cytosol)
   Genes: poc:NCTC13071_01717

2. Atp:Nicotinamide-Nucleotide Adenylyltransferase, Nucleus, EC 2.7.7.1, 2.7.7.18
   Nicotinamide ribonucleotide + ATP ⇌ NAD + PPi  (cytosol)
   Genes: gvh:HMPREF9231_0707 or mul:MUL_3692

3. Nicotinamide ribonucleotide phosphohydrolase, EC 3.1.3.5
   H2O + Nicotinamide ribonucleotide ⇌ N-Ribosylnicotinamide + Phosphate  (cytosol)
   Genes: bih:BIP78_1623

4. N-ribosylnicotinamide ribohydrolase, EC 3.2.2.-, 3.2.2.1
   H2O + N-Ribosylnicotinamide → beta-D-Ribofuranose + H+ + Nicotinamide  (cytosol)
   Genes: gvh:HMPREF9231_0670 or gvh:HMPREF9231_1032 or tta:Theth_1215 or gvg:HMPREF0421_21146

5. Nicotinamidase, EC 3.5.1.19, 3.5.1.4
   Nicotinamide + H2O ⇌ NH3 + Niacin  (cytosol)
   Genes: tep:TepRe1_1603

6. Nicotinate Phosphoribosyltransferase, EC 2.4.2.11
   PPi + Nicotinate ribonucleotide ⇌ PRPP + Niacin  (cytosol)
   Genes: aaxa:NCTC10138_01451 or gvh:HMPREF9231_0401

7. Nicotinamide-D-ribonucleotide amidohydrolase, EC 3.5.1.42
   H2O + Nicotinamide ribonucleotide ⇌ NH3 + Nicotinate ribonucleotide  (cytosol)
   Genes: gvg:HMPREF0421_20869

8. Atp:Nicotinamide-Nucleotide Adenylyltransferase, Nucleus, EC 2.7.7.1, 2.7.7.18
   Nicotinate ribonucleotide + ATP → Deamido-NAD + PPi  (cytosol)
   Genes: gvh:HMPREF9231_0707 or mul:MUL_3692

9. Deamino-NAD+ nucleotidohydrolase, EC 3.6.1.22, 3.6.1.9
   H2O + Deamido-NAD ⇌ AMP + 2 H+ + Nicotinate ribonucleotide  (cytosol)
   Genes: poc:NCTC13071_01717

10. Nicotinate D-ribonucleotide phosphohydrolase, EC 3.1.3.5
   H2O + Nicotinate ribonucleotide → Nicotinate D-ribonucleoside + Phosphate  (cytosol)
   Genes: bih:BIP78_1623

11. Nad(+) Synthase (Glutamine-Hydrolysing), EC 6.3.5.1
   H2O + ATP + L-Glutamine + Deamido-NAD → NAD + PPi + AMP + L-Glutamate + 2 H+  (cytosol)
   Genes: gvh:HMPREF9231_0920

12. Rxnbwi-19.X, EC 2.7.1.23
   ATP + NAD ⇌ NADP + ADP + H+  (cytosol)
   Genes: gvg:HMPREF0421_20594

Subsystem: Nicotinate and nicotinamide metabolism